1262778.0 (lanl/friendlyNets): Phenylalanine, tyrosine and tryptophan biosynthesis
Organism: Clostridium sp. CAG:169
10 reactions and 8 genes.
The model file names no subsystems; reactions are grouped by the subsystem or pathway that their identifiers have in BiGG, VMH, KEGG or MetaCyc, so a group may be only a fragment of its pathway.

- Shikimate + ATP → 3-phosphoshikimate + ADP + H+ in the cytosol. ATP:shikimate 3-phosphotransferase (EC 2.7.1.71), encoded by CDA62382.1.
- Phosphoenolpyruvate + 3-phosphoshikimate ⇌ Phosphate + 5-O--1-Carboxyvinyl-3-phosphoshikimate in the cytosol. Phosphoenolpyruvate:3-phosphoshikimate 5-O-(1-carboxyvinyl)-transferase (EC 2.5.1.19), encoded by CDA61640.1.
- 5-O--1-Carboxyvinyl-3-phosphoshikimate → Phosphate + Chorismate in the cytosol. 5-O-(1-Carboxyvinyl)-3-phosphoshikimate phosphate-lyase (chorismate-forming) (EC 4.2.3.5), encoded by CDA61627.1.
- Chorismate → Prephenate in the cytosol. Chorismate pyruvatemutase (EC 5.4.99.5), encoded by CDA61626.1.
- Prephenate + NAD → p-hydroxyphenylpyruvate + NADH + CO2 in the cytosol. Prephenate:NAD+ oxidoreductase(decarboxylating) (EC 1.3.1.12), encoded by CDA61640.1.
- H+ + Prephenate → Phenylpyruvate + H2O + CO2 in the cytosol. prephenate hydro-lyase (decarboxylating; phenylpyruvate-forming) (EC 4.2.1.51, 4.2.1.91), encoded by CDA61626.1.
- NADP + Shikimate ⇌ 3-Dehydroshikimate + NADPH + H+ in the cytosol. Shikimate:NADP+ 3-oxidoreductase (EC 1.1.1.25, 1.1.1.282), encoded by CDA62381.1.
- H2O + Phosphoenolpyruvate + D-Erythrose4-phosphate → Phosphate + DAHP in the cytosol. Phosphoenolpyruvate:D-erythrose-4-phosphate C-(1-carboxyvinyl)transferase (phosphate hydrolysing, 2-carboxy-2-oxoethyl-forming) (EC 2.5.1.54, 4.1.2.15), encoded by CDA61642.1.
- DAHP → 5-Dehydroquinate + Phosphate in the cytosol. 2-Dehydro-3-deoxy-D-arabino-heptonate 7-phosphate phosphate-lyase (cyclyzing) (EC 4.2.3.4), encoded by CDA61641.1.
- 5-Dehydroquinate → H2O + 3-Dehydroshikimate in the cytosol. 3-Dehydroquinate hydro-lyase (EC 4.2.1.10), encoded by CDA61405.1.